Starch and sucrose metabolism in an organism or community that the file does not name
Subsystem of Model Exported from COBRA Toolbox (emilpaulitz/PCM), a genome-scale metabolic model of an organism or community that the file does not name. It holds 24 reactions and 34 genes.

reaction | equation | compartment | EC | gene rule | PMID
PGM_h: Phosphoglucomutase | beta-D-glucose 6-phosphate <-> Glucose 1-phosphate | chloroplast | 5.4.2.2 | ATws_4_5G50410 | -
R08639: alpha-D-glucose 1,6-phosphomutase | 2 H+, proton + Glucose 1-phosphate <-> D-Glucose 6-phosphate | chloroplast | 5.4.2.2 | ATws_4_5G50410 | -
R00771: D-glucose-6-phosphate aldose-ketose-isomerase | D-Glucose 6-phosphate <-> D-Fructose 6-phosphate | chloroplast | 5.3.1.9 | ATws_4_4G31790 | -
R00766: UDP-glucose:D-fructose-6-phosphate 2-alpha-D-glucosyltransferase | UDP-Glucose + D-Fructose 6-phosphate -> Uridine diphosphate + H+, proton + Sucrose 6'-phosphate | chloroplast | 2.4.1.14 | Potri.018G124700 or Potri.018G025100 or Potri.006G064300 or Potri.017G057800 or Potri.013G095500 or Potri.001G317600 | -
R00806: UDP-glucose:D-fructose 2-alpha-D-glucosyltransferase | UDP-Glucose + D-Fructose <-> Uridine diphosphate + H+, proton + Sucrose | chloroplast | 2.4.1.13 | At5g49190 | -
UGPase_h: UDPG pyrophosphorylase | Uridine triphosphate + H+, proton + Glucose 1-phosphate <-> Diphosphate, Pyrophosphate + UDP-Glucose | chloroplast | 2.7.7.9 | ATws_4_3G51220 | -
R00292: UDP-glucose:glycogen 4-alpha-D-glucosyltransferase | UDP-Glucose + Starch, X+1 glucose units -> Uridine diphosphate + H+, proton + Starch, X+2 glucose units | chloroplast | 2.4.1.242 | ATws_4_1G39480 | -
AGPase_h: G1P adenylyltransferase | Adenosine 5-triphosphate + H+, proton + Glucose 1-phosphate -> Diphosphate, Pyrophosphate + ADP-Glucose | chloroplast | 2.7.7.27 | (ATws_4_1G14510 and At1g27680) or (ATws_4_1G14510 and ATws_4_2G21380) or (ATws_4_1G14510 and ATws_4_2G21380) or (ATws_4_1G14510 and ATws_4_5G26730) or (At1g27680 and ATws_4_5G47110) or (ATws_4_2G21380 and ATws_4_5G47110) or (ATws_4_2G21380 and ATws_4_5G47110) or (ATws_4_5G26730 and ATws_4_5G47110) | -
StS_h1: starch synthase | H2O, water + ADP-Glucose -> Adenosine 5-diphosphate + H+, proton + Starch, X+1 glucose units | chloroplast | 2.4.1.21 | ATws_4_3G10200 or ATws_4_4G25760 or ATws_4_5G30930 | -
R00760: ATP:D-fructose 6-phosphotransferase | Adenosine 5-triphosphate + H+, proton + D-Fructose -> Adenosine 5-diphosphate + D-Fructose 6-phosphate | chloroplast | 2.7.1.1, 2.7.1.4 | At1g66430 | -
StS_h2: starch synthase | ADP-Glucose + Starch, X+1 glucose units -> Adenosine 5-diphosphate + H+, proton + Starch, X+2 glucose units | chloroplast | 2.4.1.21 | ATws_4_3G10200 or ATws_4_4G25760 or ATws_4_5G30930 | -
StS_h3: starch synthase | ADP-Glucose + Starch, X+2 glucose units -> Adenosine 5-diphosphate + H+, proton + Starch, X+3 glucose units | chloroplast | 2.4.1.21 | ATws_4_3G10200 or ATws_4_4G25760 or ATws_4_5G30930 | -
bAMY2_h: amylase | H2O, water + Starch, X+3 glucose units -> Maltose + Starch, X+1 glucose units | chloroplast | 3.2.1.1, 3.2.1.2 | (ATws_4_1G62780 and At2g32290) or (ATws_4_1G62780 and ATws_4_3G32910) or (ATws_4_1G62780 and ATws_4_4G10970) or (ATws_4_1G62780 and At4g15210) or (ATws_4_1G62780 and At4g17090) or (ATws_4_1G62780 and At5g18670) | -
DPE12_h: disproportionating enzyme | Maltose + Starch, X+1 glucose units -> Glucose + Starch, X+2 glucose units | chloroplast | 2.4.1.25 | ATws_4_5G63220 | -
DPE13_h: disproportionating enzyme | Maltose + Starch, X+2 glucose units -> Glucose + Starch, X+3 glucose units | chloroplast | 2.4.1.25 | ATws_4_5G63220 | -
DPE11_h: disproportionating enzyme | 2 Starch, X+3 glucose units -> Glucose + Starch, X+5 glucose units | chloroplast | 2.4.1.25 | ATws_4_5G63220 | -
bAMY1_h: amylase | H2O, water + Starch, X+5 glucose units -> Maltose + Starch, X+3 glucose units | chloroplast | 3.2.1.1, 3.2.1.2 | (ATws_4_1G62780 and At2g32290) or (ATws_4_1G62780 and ATws_4_3G32910) or (ATws_4_1G62780 and ATws_4_4G10970) or (ATws_4_1G62780 and At4g15210) or (ATws_4_1G62780 and At4g17090) or (ATws_4_1G62780 and At5g18670) | -
R01821_2: 1,4-alpha-D-Glucan:orthophosphate alpha-D-glucosyltransferase | Orthophosphate + Starch, X+3 glucose units <-> Glucose 1-phosphate + Starch, X+2 glucose units | chloroplast | 3.2.1.1, 2.4.1.1 | ATws_4_1G62780 | -
StP1_h: (starch) phosphorylase | Orthophosphate + Starch, X+2 glucose units -> Glucose 1-phosphate + Starch, X+1 glucose units | chloroplast | 3.2.1.1, 2.4.1.1 | ATws_4_1G62780 and At3g46970 | -
R00292_2: UDP-glucose:glycogen 4-alpha-D-glucosyltransferase | UDP-Glucose + Starch, X+2 glucose units -> Uridine diphosphate + H+, proton + Starch, X+3 glucose units | chloroplast | 2.4.1.242 | ATws_4_1G39480 | -
R00951: ADP-glucose glucose-1-phosphohydrolase | H2O, water + ADP-Glucose -> Adenosine 5-monophosphate + 2 H+, proton + Glucose 1-phosphate | chloroplast | 3.6.1.21 | At4g11980 | -
R00801: sucrose glucohydrolase | H2O, water + Sucrose -> Glucose + D-Fructose | chloroplast | 3.2.1.10, 3.2.1.20, 3.2.1.26, 3.2.1.48 | - | -
R00805: sucrose-6F-phosphate phosphohydrolase | H2O, water + Sucrose 6'-phosphate -> Orthophosphate + 2 H+, proton + Sucrose | chloroplast | 3.1.3.24 | Potri.006G199800 or Potri.008G013300 or Potri.016G066100 | -
R02778: trehalose-6-phosphate phosphohydrolase | H2O, water + alpha,alpha'-Trehalose 6-phosphate -> Orthophosphate + 2 H+, proton + alpha,alpha-Trehalose | chloroplast | 3.1.3.12 | A0AAN7RLJ0 | -